One subsystem of Path2Models BMID000000141143, a genome-scale metabolic model of Salmonella typhimurium (strain LT2 / SGSC1412 / ATCC 700720): 5 reactions and 19 genes.
The model assigns no subsystems; reactions are grouped by the KEGG pathway of their KEGG reaction, so a group may be only a fragment of its pathway. Arrows are two-way because the pipeline did not curate directions.

reaction | equation | compartment | EC | gene rule | PMID
R03898 | H2O + citraconate(2-) <-> D-erythro-3-methylmalate(2-) | intracellular | 4.2.1.35 | leuD [STM0110] or leuC [STM0111] or STM0329 or STM0330 | -
(2R,3S)-3-methylmalate:NAD+ oxidoreductase | NADH(2-) + CO(2) + 2-oxobutanoate <-> D-erythro-3-methylmalate(2-) + NAD(+) | intracellular | 1.1.1.85, 1.1.1.n5 | leuB [STM0112] | -
(R)-2-Methylmalate hydro-lyase | H2O + citraconate(2-) <-> D-citramalate(2-) | intracellular | 4.2.1.35 | leuD [STM0110] or leuC [STM0111] or STM0329 or STM0330 | -
pyruvate:pyruvate acetaldehydetransferase (decarboxylating) | H(+) + 2 pyruvate <-> CO(2) + 2-acetyllactate | intracellular | 2.2.1.6, 4.1.3.18 | ilvI [STM0116] or ilvH [STM0117] or ilvN [STM3795] or ilvB [STM3796] or ilvG [STM3901] or ilvM [STM3902] or MetaCyc_GH9O_146_MONOMER or MetaCyc_GH9O_147_MONOMER or MetaCyc_GH9O_4707_MONOMER or MetaCyc_GH9O_4708_MONOMER or MetaCyc_GH9O_4836_MONOMER or MetaCyc_GH9O_4837_MONOMER | -
Itaconate:CoA ligase (ADP-forming) | CoA + itaconate(2-) + ATP <-> itaconyl-CoA(5-) + ADP + phosphate | intracellular | 6.2.1.5 | sucC [STM0738] or sucD [STM0739] | -

Genes: leuD, leuC, STM0329, STM0330, leuB, ilvI, ilvH, ilvN, ilvB, ilvG, ilvM, MetaCyc_GH9O_146_MONOMER, MetaCyc_GH9O_147_MONOMER, MetaCyc_GH9O_4707_MONOMER, MetaCyc_GH9O_4708_MONOMER, MetaCyc_GH9O_4836_MONOMER, MetaCyc_GH9O_4837_MONOMER, sucC, sucD

Subsystem: C5-Branched dibasic acid metabolism